# Cardiolipin Biosynthesis CL(i-14:0/a-13:0/a-13:0/i-17:0)[rac] (SMP0358292, PW364094)

Organism: Homo sapiens
Category: Metabolite Pathway / Metabolic

## Summary
Cardiolipin (CL) is an important component of the inner mitochondrial membrane where it constitutes about 20% of the total lipid composition. It is essential for the optimal function of numerous enzymes that are involved in mitochondrial energy metabolism (Wikipedia). Cardiolipin biosynthesis occurs mainly in the mitochondria, but there also exists an alternative synthesis route for CDP-diacylglycerol that takes place in the endoplasmic reticulum. This second route may supplement this pathway. All membrane-localized enzymes are coloured dark green in the image. First, dihydroxyacetone phosphate (or glycerone phosphate) from glycolysis is used by the cytosolic enzyme glycerol-3-phosphate dehydrogenase [NAD(+)] to synthesize sn-glycerol 3-phosphate. Second, the mitochondrial outer membrane enzyme glycerol-3-phosphate acyltransferase esterifies an acyl-group to the sn-1 position of sn-glycerol 3-phosphate to form 1-acyl-sn-glycerol 3-phosphate (lysophosphatidic acid or LPA). Third, the enzyme 1-acyl-sn-glycerol-3-phosphate acyltransferase converts LPA into phosphatidic acid (PA or 1,2-diacyl-sn-glycerol 3-phosphate) by esterifying an acyl-group to the sn-2 position of the glycerol backbone. PA is then transferred to the inner mitochondrial membrane to continue cardiolipin synthesis. Fourth, magnesium-dependent phosphatidate cytidylyltransferase catalyzes the conversion of PA into CDP-diacylglycerol. Fifth, CDP-diacylglycerol--glycerol-3-phosphate 3-phosphatidyltransferase synthesizes phosphatidylglycerophosphate (PGP). Sixth, phosphatidylglycerophosphatase and protein-tyrosine phosphatase dephosphorylates PGP to form phosphatidylglycerol (PG). Last, cardiolipin synthase catalyzes the synthesis of cardiolipin by transferring a phosphatidyl group from a second CDP-diacylglycerol to PG. It requires a divalent metal cation cofactor.

## Proteins
Glycerol-3-phosphate dehydrogenase [NAD(+)], cytoplasmic (GPD1, P21695); 1-Acyl-sn-glycerol-3-phosphate acyltransferase epsilon (AGPAT5, Q9NUQ2); Phosphatidate cytidylyltransferase 2 (CDS2, O95674); CDP-diacylglycerol--glycerol-3-phosphate 3-phosphatidyltransferase, mitochondrial (PGS1, Q32NB8); Phosphatidylglycerophosphatase and protein-tyrosine phosphatase 1 (PTPMT1, Q8WUK0); Cardiolipin synthase (CRLS1, Q9UJA2); Glycerol-3-phosphate acyltransferase

## Genes in the diagram
GPAM

## Metabolites
Anteisotridecanoyl-CoA; CDP-DG(a-13:0/i-17:0); CDP-DG(i-14:0/a-13:0); Coenzyme A; Cytidine monophosphate; Cytidine triphosphate; Dihydroxyacetone phosphate; Glycerol 3-phosphate; Hydrogen Ion; Isotetradecanoyl-CoA; LysoPA(i-14:0/0:0); NAD; NADH; PA(i-14:0/a-13:0); PG(16:0/16:0); PGP(i-14:0/a-13:0); Phosphate; Pyrophosphate; Water

## Reactions among these elements
1. Dihydroxyacetone phosphate + NADH => Glycerol 3-phosphate + NAD; catalyst: Glycerol-3-phosphate dehydrogenase [NAD(+)], cytoplasmic (GPD1)
2. Isotetradecanoyl-CoA + Glycerol 3-phosphate => Coenzyme A + LysoPA(i-14:0/0:0); catalyst: Glycerol-3-phosphate acyltransferase (GPAM)
3. LysoPA(i-14:0/0:0) + Anteisotridecanoyl-CoA => PA(i-14:0/a-13:0) + Coenzyme A; catalyst: 1-Acyl-sn-glycerol-3-phosphate acyltransferase epsilon (AGPAT5)
4. Cytidine triphosphate + PA(i-14:0/a-13:0) => Pyrophosphate + CDP-DG(i-14:0/a-13:0); catalyst: Phosphatidate cytidylyltransferase 2 (CDS2)
5. CDP-DG(i-14:0/a-13:0) + Glycerol 3-phosphate => PGP(i-14:0/a-13:0) + Cytidine monophosphate; catalyst: CDP-diacylglycerol--glycerol-3-phosphate 3-phosphatidyltransferase, mitochondrial (PGS1)

## References
PMID 16678169, PMID 21173190, PMID 22409430, PMID 16460752, PMID 24549054, PMID 7772607, PMID 14702039, PMID 17974005